One subsystem of Model Exported from COBRA Toolbox (emilpaulitz/PCM), a genome-scale metabolic model of an organism or community that the file does not name: 8 reactions and 6 genes.

1. 6-Phosphogluconolactonase, EC 3.1.1.31
   H2O, water + Glucono-delta-lactone-6-phosphate -> H+, proton + 6-Phospho-D-gluconate  (chloroplast)
   Genes: ATAre_2_5G31080

2. ATP:D-fructose-6-phosphate 1-phosphotransferase, EC 2.7.1.11
   Adenosine 5-triphosphate + H+, proton + D-Fructose 6-phosphate -> Adenosine 5-diphosphate + Fructose 1,6-bisphosphate  (chloroplast)
   Genes: ATAre_2_2G22150 or ATAre_2_5G59710

3. D-Ribose 1,5-phosphomutase, EC 5.4.2.2
   alpha-D-Ribose 1-phosphate <-> 2 H+, proton + D-Ribose 5-phosphate  (chloroplast)
   Genes: At5g51820

4. D-glyceraldehyde 3-phosphate:NADP+ oxidoreductase, EC 1.2.1.9, 1.2.1.90
   H2O, water + NADP+ + Glyceraldehyde 3-phosphate -> NADPH + 2 H+, proton + 3-Phosphoglycerate  (chloroplast)
   Note: Imported from aragem model, gpr from Uniprot

5. beta-D-glucose:NAD+ 1-oxoreductase, EC 1.1.1.47
   NAD+ + beta-D-Glucose -> NADH + H+, proton + D-Glucono-1,5-lactone  (chloroplast)
   Genes: GRMZM2G177077_T01.CDS
   Note: Evidence and GPR from Uniprot or BRENDA

6. D-glucono-1,5-lactone lactonohydrolase, EC 3.1.1.17
   H2O, water + D-Glucono-1,5-lactone -> D-Gluconic acid  (chloroplast)
   Note: Evidence and GPR from Uniprot or BRENDA

7. ATP:D-gluconate 6-phosphotransferase, EC 2.7.1.12
   Adenosine 5-triphosphate + D-Gluconic acid -> Adenosine 5-diphosphate + 2 H+, proton + 6-Phospho-D-gluconate  (chloroplast)
   Genes: Potri.019G048200
   Note: Evidence and GPR from Uniprot or BRENDA

8. beta-D-glucose:NADP+ 1-oxoreductase, EC 1.1.1.47
   NADP+ + beta-D-Glucose -> NADPH + H+, proton + D-Glucono-1,5-lactone  (chloroplast)
   Genes: GRMZM2G177077_T01.CDS
   Note: Evidence and GPR from Uniprot or BRENDA

Genes: ATAre_2_2G22150, ATAre_2_5G59710, ATAre_2_5G31080, At5g51820, GRMZM2G177077_T01.CDS, Potri.019G048200

Subsystem: Pentose phosphate pathway